KBase model GCF_000007605.1: Alanine, aspartate and glutamate metabolism
Organism: Chlamydia caviae GPIC
4 reactions and 2 genes.
The model file names no subsystems; reactions are grouped by the subsystem or pathway that their identifiers have in BiGG, VMH, KEGG or MetaCyc, so a group may be only a fragment of its pathway.

reaction | equation | compartment | EC | gene rule | PMID
rxn00555_c0: L-glutamine:D-fructose-6-phosphate isomerase (deaminating) | L-Glutamine + D-fructose-6-phosphate <-> L-Glutamate + D-Glucosamine phosphate | cytosol | 2.6.1.16 | CCA_RS03965 | -
rxn00260_c0: L-Aspartate:2-oxoglutarate aminotransferase | 2-Oxoglutarate + L-Aspartate <-> L-Glutamate + Oxaloacetate | cytosol | 2.6.1.1 | CCA_RS00030 | -
rxn00341_c0: N-Carbamoyl-L-aspartate amidohydrolase | CO2 + NH3 + L-Aspartate -> H2O + 2 H+ + N-Carbamoyl-L-aspartate | cytosol | 3.5.1.7 | - | -
rxn00340_c0: L-Aspartate:ammonia ligase (AMP-forming) | ATP + NH3 + L-Aspartate -> PPi + AMP + 2 H+ + L-Asparagine | cytosol | 6.3.1.1, 6.3.5.4 | - | -